Azotobacter vinelandii DJ (jmcamza/biotech-strains-gems): Fatty acid activation
Organism: Azotobacter vinelandii DJ
3 reactions and 2 genes.
The model file names no subsystems; reactions are grouped by the subsystem or pathway that their identifiers have in BiGG, VMH, KEGG or MetaCyc, so a group may be only a fragment of its pathway.

1. Fatty acid  CoA ligase  hexadecanoate (FACOAL160), EC 6.2.1.3
   ATP + CoA + Hexadecanoate (n-C16:0) → AMP + Palmitoyl-CoA (n-C16:0CoA) + Diphosphate  (cytosol)
   Genes: ACZ5DL_RS15490 or ACZ5DL_RS13230

2. Fatty acid  CoA ligase  hexadecenoate (FACOAL161)
   ATP + CoA + Hexadecenoate (n-C16:1) → AMP + Hexadecenoyl-CoA (n-C16:1CoA) + Diphosphate  (cytosol)
   Genes: ACZ5DL_RS15490 or ACZ5DL_RS13230

3. Fatty acid  CoA ligase  octadecenoate (FACOAL181)
   ATP + CoA + Octadecenoate (n-C18:1) → AMP + Octadecenoyl-CoA (n-C18:1CoA) + Diphosphate  (cytosol)
   Genes: ACZ5DL_RS15490 or ACZ5DL_RS13230